One subsystem of Lactobacillus rhamnosus strain 116 (Tjmoutinho/Lactobacillus), a genome-scale metabolic model of Lacticaseibacillus rhamnosus: 4 reactions and 8 genes.
The model file names no subsystems; reactions are grouped by the subsystem or pathway that their identifiers have in BiGG, VMH, KEGG or MetaCyc, so a group may be only a fragment of its pathway.

reaction | equation | compartment | EC | gene rule | PMID
D-arabino-hex-3-ulose-6-phosphate isomerase | D-arabino-6-Phospho-hex-3-ulose <-> D-fructose-6-phosphate | cytosol | 5.3.1.27 | 47715__SBML_DOTWSBML_DOT__peg_._2091 | -
ATP:D-fructose-6-phosphate 1-phosphotransferase | ATP + D-fructose-6-phosphate <-> ADP + H+ + D-fructose-1,6-bisphosphate | cytosol | 2.7.1.11 | 47715__SBML_DOTWSBML_DOT__peg_._1256 or 47715__SBML_DOTWSBML_DOT__peg_._2182 | -
D-Fructose-1,6-bisphosphate 1-phosphohydrolase | H2O + D-fructose-1,6-bisphosphate -> Phosphate + D-fructose-6-phosphate | cytosol | 3.1.3.11 | 47715__SBML_DOTWSBML_DOT__peg_._1788 or 47715__SBML_DOTWSBML_DOT__peg_._2181 | -
D-fructose-1,6-bisphosphate D-glyceraldehyde-3-phosphate-lyase (glycerone-phosphate-forming) | D-fructose-1,6-bisphosphate <-> Glycerone-phosphate + Glyceraldehyde3-phosphate | cytosol | 4.1.2.13 | 47715__SBML_DOTWSBML_DOT__peg_._1371 or 47715__SBML_DOTWSBML_DOT__peg_._2052 or 47715__SBML_DOTWSBML_DOT__peg_._232 | -

Subsystem: Methane metabolism